Ubiquinone and other terpenoid-quinone biosynthesis in Streptococcus agalactiae GB00864
Subsystem of AGORA2 Streptococcus agalactiae GB00864, a genome-scale metabolic model of Streptococcus agalactiae GB00864, version 2.01. It holds 18 reactions and 3 genes.

1. Chorismate pyruvate lyase (CHRPL), EC 4.1.3.40
   chorismate → 4-hydroxybenzoate + Pyruvate  (cytosol)

2. Hydroxybenzoate octaprenyltransferase (HBZOPT), EC 2.5.1.39
   4-hydroxybenzoate + all-trans-Octaprenyl diphosphate → 3-Octaprenyl-4-hydroxybenzoate + Diphosphate  (cytosol)

3. Octaprenyl-hydroxybenzoate decarboxylase (OPHBDC), EC 4.1.1.-
   3-Octaprenyl-4-hydroxybenzoate + H+ → 2-Octaprenylphenol + CO2  (cytosol)

4. 2-Octaprenylphenol hydroxylase (anaerobic) (OPHHX3)
   2-Octaprenylphenol + 2 ATP + 3 H2O + NAD+ → 2-Octaprenyl-6-hydroxyphenol + 2 ADP + 3 H+ + NADH + 2 phosphate  (cytosol)

5. 2-octaprenyl-6-hydroxyphenol methylase (OHPHM), EC 2.1.1.222, 2.1.1.64
   2-Octaprenyl-6-hydroxyphenol + S-Adenosyl-L-methionine → 2-Octaprenyl-6-methoxyphenol + S-Adenosyl-L-homocysteine + H+  (cytosol)

6. 2-octaprenyl-6-methoxyphenol hydroxylase (anaerobic) (OMPHHX3), EC 1.14.13.-
   2-Octaprenyl-6-methoxyphenol + 2 ATP + 3 H2O + NAD+ → 2-Octaprenyl-6-methoxy-1,4-benzoquinol + 2 ADP + 3 H+ + NADH + 2 phosphate  (cytosol)

7. 2-Octaprenyl-6-methoxy-benzoquinol methylase (OMBZLM), EC 2.1.1.201
   2-Octaprenyl-6-methoxy-1,4-benzoquinol + S-Adenosyl-L-methionine → 2-Octaprenyl-3-methyl-6-methoxy- 1,4-benzoquinol + S-Adenosyl-L-homocysteine + H+  (cytosol)

8. 2-Octaprenyl-3-methyl-6-methoxy-1,4-benzoquinol hydroxylase (anaerobic) (OMMBLHX3), EC 1.14.13.-
   2-Octaprenyl-3-methyl-6-methoxy- 1,4-benzoquinol + 2 ATP + 3 H2O + NAD+ → 2-Octaprenyl-3-methyl-5-hydroxy-6-methoxy-1,4-benzoquinol + 2 ADP + 3 H+ + NADH + 2 phosphate  (cytosol)

9. 3-Dimethylubiquinonol 3-methyltransferase (DMQMT), EC 2.1.1.64
   2-Octaprenyl-3-methyl-5-hydroxy-6-methoxy-1,4-benzoquinol + S-Adenosyl-L-methionine → S-Adenosyl-L-homocysteine + H+ + Ubiquinol-8  (cytosol)

10. S-adenosylmethione:2-demthylmenaquinone methyltransferase (menaquinone 7), reversed (AMMQT7rev), EC 2.1.1.163
   S-Adenosyl-L-homocysteine + H+ + Menaquinone 7 → 2-Demethylmenaquinone 7 + S-Adenosyl-L-methionine  (cytosol)

11. 1,4-dihydroxy-2-naphthoate polyprenyltransferase (DHNAOT7), EC 2.5.1.74
   2-Demethylmenaquinone 7 + CO2 + NADH + Diphosphate → 1,4-Dihydroxy-2-naphthoate + all-trans-Heptaprenyl diphosphate + NAD+  (cytosol)

12. 1,4-dihydroxy-2-naphthoate octaprenyltransferase (DHNAOT)
   1,4-Dihydroxy-2-naphthoate + all-trans-Octaprenyl diphosphate → 2-Demethylmenaquinone 8 + CO2 + H+ + Diphosphate  (cytosol)
   Genes: 1154931.3.1443.peg

13. S-adenosylmethione:2-demthylmenaquinone methyltransferase (menaquinone 8) (AMMQT8r)
   2-Demethylmenaquinone 8 + S-Adenosyl-L-methionine ⇌ S-Adenosyl-L-homocysteine + H+ + Menaquinone 8  (cytosol)
   Genes: 1154931.3.851.peg or 1154931.3.853.peg

14. 2 succinyl 6 hydroxy 2 4 cyclohexadiene 1 carboxylate synthase (2S6HCC), EC 4.2.99.20, 2.2.1.9
   2-Oxoglutarate + H+ + Isochorismate ⇌ 2-Succinyl-6-hydroxy-2,4-cyclohexadiene-1-carboxylate + CO2 + Pyruvate  (cytosol)

15. O-succinylbenzoate-CoA synthase (SUCBZS), EC 4.2.1.-
   2-Succinyl-6-hydroxy-2,4-cyclohexadiene-1-carboxylate → H2O + o-Succinylbenzoate  (cytosol)

16. o-succinylbenzoate-CoA ligase (SUCBZL), EC 6.2.1.26
   ATP + CoA + o-Succinylbenzoate → AMP + Diphosphate + O-Succinylbenzoyl-CoA  (cytosol)

17. naphthoate synthase (NPHS), EC 4.1.3.36
   O-Succinylbenzoyl-CoA → CoA + 1,4-Dihydroxy-2-naphthoate  (cytosol)

18. isochorismate synthase (ICHORS), EC 5.4.99.6
   chorismate ⇌ Isochorismate  (cytosol)

Genes: 1154931.3.851.peg, 1154931.3.853.peg, 1154931.3.1443.peg